490.6 (emmamglass/PATHGENN): Porphyrin and chlorophyll metabolism
Organism: Neisseria sicca
21 reactions and 28 genes.
The model file names no subsystems; reactions are grouped by the subsystem or pathway that their identifiers have in BiGG, VMH, KEGG or MetaCyc, so a group may be only a fragment of its pathway.
The model names genes by KEGG entries, such as snr:SNOUR_37845. These are probably homologs, not this organism's own genes.

1. (S)-4-Amino-5-oxopentanoate 4,5-aminomutase, EC 5.4.3.8
   L-Glutamate1-semialdehyde <=> 5-Aminolevulinate  (cytosol)
   Genes: snr:SNOUR_37845 or nfa:NFA_14400 or nsi:A6J88_01715

2. 5-Aminolevulinate hydro-lyase(adding 5-aminolevulinate and, EC 4.2.1.24
   2 5-Aminolevulinate => 2 H2O + H+ + Porphobilinogen  (cytosol)
   Genes: nsi:A6J88_08350

3. (4-[2-carboxyethyl]-3-[carboxymethyl]pyrrol-2-yl)methyltransferase (hydrolysing), EC 2.5.1.61, 4.3.1.8
   4 Porphobilinogen + H2O => Hydroxymethylbilane + 4 NH3  (cytosol)
   Genes: nsi:A6J88_00565

4. Hydroxymethylbilane hydro-lyase(cyclizing), EC 4.2.1.75
   Hydroxymethylbilane <=> H2O + UroporphyrinogenIII  (cytosol)
   Genes: nsi:A6J88_12085 or nmv:NITMOv2_1602

5. Uroporphyrinogen Iii Decarboxylase, EC 4.1.1.37
   UroporphyrinogenIII + 4 H+ => 4 CO2 + CoproporphyrinogenIII  (cytosol)
   Genes: nsi:A6J88_12065

6. Coproporphyrinogen-Iii:S-Adenosyl-L-Methionine Oxidoreductase(Decarboxylating), EC 1.3.98.3, 1.3.99.22
   CoproporphyrinogenIII + 2 S-Adenosyl-L-methionine <=> ProtoporphyrinogenIX + 2 5'-Deoxyadenosine + 2 CO2 + 2 L-Methionine  (cytosol)
   Genes: nsi:A6J88_13145 or sth:STH483 or kbs:EPA93_30765

7. Coproporphyrinogen Iii Oxidase, EC 1.3.3.3
   O2 + 2 H+ + CoproporphyrinogenIII => 2 H2O + 2 CO2 + ProtoporphyrinogenIX  (cytosol)
   Genes: nsi:A6J88_11875

8. Uroporphyrinogen Methyltransferase, EC 2.1.1.107
   2 S-Adenosyl-L-methionine + UroporphyrinogenIII <=> Precorrin 2 + 2 S-Adenosyl-homocysteine + H+  (cytosol)
   Genes: nsi:A6J88_12080 or nsi:A6J88_11445 or nmv:NITMOv2_1602

9. S-Adenosyl-L-Methionine:Cobalt-Precorrin-5B (C1)-Methyltransferase, EC 2.1.1.195
   Cobalt-precorrin 5B + S-Adenosyl-L-methionine <=> Cobalt-precorrin 6 + S-Adenosyl-homocysteine + H+  (cytosol)
   Genes: fpr:FP2_02770 or pth:PTH_0951 or fpra:CG447_11805

10. S-Adenosyl-L-methionine:uroporphyrin-III C-methyltransferase, EC 1.3.1.76
   NAD + Precorrin 2 <=> NADH + 2 H+ + Sirohydrochlorin  (cytosol)
   Genes: nsi:A6J88_11445

11. Anaerobic Cobalt Chelatase, EC 4.99.1.3
   Co2+ + Sirohydrochlorin <=> Cobalt-precorrin 2 + 2 H+  (cytosol)
   Genes: kal:KALB_1452

12. Sirohydrochlorin Ferrochelatase, EC 4.99.1.4
   Sirohydrochlorin + Fe2+ <=> Siroheme + 2 H+  (cytosol)
   Genes: nsi:A6J88_11445

13. CobT, EC 2.4.2.21
   Dimethylbenzimidazole + Nicotinate ribonucleotide <=> Niacin + alpha-Ribazole 5'-phosphate + H+  (cytosol)
   Genes: bpsa:BBU_1201 or bpl:BURPS1106A_1037

14. Ferroxidase, Iron Ii:Oxygen Oxidoreductase, EC 1.16.3.1
   4 Fe2+ + O2 + 4 H+ <=> 4 fe3 + 2 H2O  (cytosol)
   Genes: nsi:A6J88_11100 or tii:DY252_07485 or nsi:A6J88_11095

15. RXN-10642, EC 4.1.1.37
   UroporphyrinogenI + 4 H+ => CoproporphyrinogenI + 4 CO2  (cytosol)
   Genes: nsi:A6J88_12065

16. ATP:cobinamide Cobeta-adenosyltransferase, EC 2.5.1.17
   Cobinamide + ATP <=> Adenosyl cobinamide + Triphosphate  (cytosol)
   Genes: tto:Thethe_02117 or mgm:Mmc1_0537

17. ATP:cob(I)yrinic acid-a,c-diamide Cobeta-adenosyltransferase, EC 2.5.1.17
   Cob(I)yrinate diamide + ATP <=> Adenosyl cobyrinate diamide + Triphosphate  (cytosol)
   Genes: tto:Thethe_02117 or mgm:Mmc1_0537

18. Atp:Cob(I)Alamin Co-Beta-Adenosyltransferase, EC 2.5.1.17
   Cbl + ATP <=> Calomide + Triphosphate  (cytosol)
   Genes: tto:Thethe_02117 or mgm:Mmc1_0537

19. Magnesium-protoporphyrin IX chelatase, EC 6.6.1.1
   Mg + Protoporphyrin + H2O + ATP <=> Mg-protoporphyrin IX + ADP + Phosphate + 3 H+  (cytosol)
   Genes: nno:NONO_c55210

20. FCLT, EC 4.99.1.1
   Protoporphyrin + Fe2+ <=> Heme + 2 H+  (cytosol)
   Genes: nsi:A6J88_06550

21. Hydrogenobyrinic-Acid-A,C-Diamide:Cobalt Cobalt-Ligase (Adp-Forming), EC 6.6.1.2
   Hydrogenobyrinate diamide + H2O + ATP + Co2+ <=> Cob(II)yrinate diamide + ADP + Phosphate + 5 H+  (cytosol)
   Genes: xba:C7S18_23995

Genes: snr:SNOUR_37845, nfa:NFA_14400, nsi:A6J88_01715, fpr:FP2_02770, pth:PTH_0951, fpra:CG447_11805, nsi:A6J88_13145, sth:STH483, kbs:EPA93_30765, kal:KALB_1452, bpsa:BBU_1201, bpl:BURPS1106A_1037, nsi:A6J88_11100, tii:DY252_07485, nsi:A6J88_11095, nsi:A6J88_00565, nsi:A6J88_12065, tto:Thethe_02117, mgm:Mmc1_0537, nsi:A6J88_12080, nsi:A6J88_11445, nmv:NITMOv2_1602, nsi:A6J88_11875, nsi:A6J88_12085, nno:NONO_c55210, nsi:A6J88_06550, nsi:A6J88_08350, xba:C7S18_23995